One subsystem of Model Exported from COBRA Toolbox (emilpaulitz/PCM), a genome-scale metabolic model of an organism or community that the file does not name: 3 reactions and 3 genes.

reaction | equation | compartment | EC | gene rule | PMID
13-lipoperoxidase | O2, oxygen [chloroplast] + [FA0101] FA 18:3(9Z,12Z,15Z) [chloroplastMembrane] => [FA0200] FA 18:3;O2 [(9Z,11E,15Z)-(13S)-Hydroperoxyoctadeca-9,11,15-trienoate] [chloroplastMembrane] | several | 1.13.11.12 | ATBay_0_1G60530 | -
13-lipoperoxidase | O2, oxygen [chloroplast] + [FA0101] FA 18:3(9Z,12Z,15Z) [chloroplastMembrane] => [FA0200] FA 18:3;O2 [(9Z,11E,15Z)-(13S)-Hydroperoxyoctadeca-9,11,15-trienoate] [chloroplastMembrane] | several | 1.13.11.12 | ATBay_0_1G65260 | -
13-lipoperoxidase | O2, oxygen [chloroplast] + [FA0101] FA 18:3(9Z,12Z,15Z) [chloroplastMembrane] => [FA0200] FA 18:3;O2 [(9Z,11E,15Z)-(13S)-Hydroperoxyoctadeca-9,11,15-trienoate] [chloroplastMembrane] | several | 1.13.11.12 | ATBay_0_3G41460 | -

Genes: ATBay_0_1G60530, ATBay_0_1G65260, ATBay_0_3G41460

Subsystem: MetaCyc:traumatin and (Z)-3-hexen-1-yl acetate biosynthesis